Cardiolipin Biosynthesis CL(18:0/22:5(7Z,10Z,13Z,16Z,19Z)/22:5(4Z,7Z,10Z,13Z,16Z)/18:1(11Z)) (SMP0028359, PW029236)

Organism: Homo sapiens
Category: Metabolic

Steps:
1. NADH + Dihydroxyacetone phosphate + Hydrogen Ion => NAD + Glycerol 3-phosphate; catalyst: Glycerol-3-phosphate dehydrogenase [NAD(+)], cytoplasmic (GPD1)
2. Stearoyl-CoA + Glycerol 3-phosphate => Coenzyme A + LPA(18:0/0:0); catalyst: Glycerol-3-phosphate acyltransferase 1, mitochondrial (GPAM)
3. Clupanodonoyl-CoA + LPA(18:0/0:0) => Coenzyme A + PA(18:0/22:5(7Z,10Z,13Z,16Z,19Z)); catalyst: 1-acyl-sn-glycerol-3-phosphate acyltransferase epsilon (AGPAT5)
4. PA(18:0/22:5(7Z,10Z,13Z,16Z,19Z)) + Cytidine triphosphate => CDP-DG(18:0/22:5(7Z,10Z,13Z,16Z,19Z)) + Pyrophosphate; catalyst: Phosphatidate cytidylyltransferase 2 (CDS2); EC 2.7.7.41
5. CDP-DG(18:0/22:5(7Z,10Z,13Z,16Z,19Z)) + Glycerol 3-phosphate => Cytidine monophosphate + PGP(18:0/22:5(7Z,10Z,13Z,16Z,19Z)); catalyst: CDP-diacylglycerol--glycerol-3-phosphate 3-phosphatidyltransferase, mitochondrial (PGS1); EC 2.7.8.5
6. Water + PGP(18:0/22:5(7Z,10Z,13Z,16Z,19Z)) => PG(18:0/22:5(7Z,10Z,13Z,16Z,19Z)) + Phosphate; catalyst: Phosphatidylglycerophosphatase and protein-tyrosine phosphatase 1 (PTPMT1)
7. PG(18:0/22:5(7Z,10Z,13Z,16Z,19Z)) + CDP-DG(22:5(4Z,7Z,10Z,13Z,16Z)/18:1(11Z)) => Cytidine monophosphate + CL(18:0/22:5(7Z,10Z,13Z,16Z,19Z)/22:5(4Z,7Z,10Z,13Z,16Z)/18:1(11Z)); catalyst: Cardiolipin synthase (CRLS1)

Linked pathways:
Glycolysis via Dihydroxyacetone phosphate

Proteins:
Phosphatidate cytidylyltransferase 2 (CDS2, O95674); Cardiolipin synthase (CRLS1, Q9UJA2); CDP-diacylglycerol--glycerol-3-phosphate 3-phosphatidyltransferase, mitochondrial (PGS1, Q32NB8); Glycerol-3-phosphate acyltransferase 1, mitochondrial (GPAM, Q9HCL2); Glycerol-3-phosphate dehydrogenase [NAD(+)], cytoplasmic (GPD1, P21695); Phosphatidylglycerophosphatase and protein-tyrosine phosphatase 1 (PTPMT1, Q8WUK0); 1-acyl-sn-glycerol-3-phosphate acyltransferase epsilon (AGPAT5, Q9NUQ2)

Metabolites:
CDP-DG(18:0/22:5(7Z,10Z,13Z,16Z,19Z)); CDP-DG(22:5(4Z,7Z,10Z,13Z,16Z)/18:1(11Z)); CL(18:0/22:5(7Z,10Z,13Z,16Z,19Z)/22:5(4Z,7Z,10Z,13Z,16Z)/18:1(11Z)); Clupanodonoyl-CoA; Coenzyme A; Cytidine monophosphate; Cytidine triphosphate; Dihydroxyacetone phosphate; Glycerol 3-phosphate; Hydrogen Ion; LPA(18:0/0:0); NAD; NADH; PA(18:0/22:5(7Z,10Z,13Z,16Z,19Z)); PG(18:0/22:5(7Z,10Z,13Z,16Z,19Z)); PGP(18:0/22:5(7Z,10Z,13Z,16Z,19Z)); Phosphate; Pyrophosphate; Stearoyl-CoA; Water

Summary:
Cardiolipin (CL) is an important component of the inner mitochondrial membrane where it constitutes about 20% of the total lipid composition. It is essential for the optimal function of numerous enzymes that are involved in mitochondrial energy metabolism. (Wikipedia) Cardiolipin biosynthesis occurs mainly in the mitochondria, but there also exists an alternative synthesis route for CDP-diacylglycerol that takes place in the endoplasmic reticulum. This second route may supplement this pathway. All membrane-localized enzymes are coloured dark green in the image. First, dihydroxyacetone phosphate (or glycerone phosphate) from glycolysis is used by the cytosolic enzyme glycerol-3-phosphate dehydrogenase [NAD(+)] to synthesize sn-glycerol 3-phosphate. Second, the mitochondrial outer membrane enzyme glycerol-3-phosphate acyltransferase esterifies an acyl-group to the sn-1 position of sn-glycerol 3-phosphate to form 1-acyl-sn-glycerol 3-phosphate (lysophosphatidic acid or LPA). Third, the enzyme 1-acyl-sn-glycerol-3-phosphate acyltransferase converts LPA into phosphatidic acid (PA or 1,2-diacyl-sn-glycerol 3-phosphate) by esterifying an acyl-group to the sn-2 position of the glycerol backbone. PA is then transferred to the inner mitochondrial membrane to continue cardiolipin synthesis. Fourth, magnesium-dependent phosphatidate cytidylyltransferase catalyzes the conversion of PA into CDP-diacylglycerol. Fifth, CDP-diacylglycerol--glycerol-3-phosphate 3-phosphatidyltransferase synthesizes phosphatidylglycerophosphate (PGP). Sixth, phosphatidylglycerophosphatase and protein-tyrosine phosphatase dephosphorylates PGP to form phosphatidylglycerol (PG). Last, cardiolipin synthase catalyzes the synthesis of cardiolipin by transferring a phosphatidyl group from a second CDP-diacylglycerol to PG. It requires a divalent metal cation cofactor.

References:
PMID 16678169, PMID 21173190, PMID 22409430, PMID 18238778, PMID 16460752, PMID 24549054, PMID 7772607, PMID 14702039, PMID 17974005